L-homoserine biosynthesis in an organism or community that the file does not name
Subsystem of akk_GCF_018847135.1 (Zhangjyfree/fast-mic-manuscript), a genome-scale metabolic model of an organism or community that the file does not name. It holds 4 reactions and 3 genes.

1. ATP:L-aspartate 4-phosphotransferase, EC 2.7.2.4
   ATP + L-Aspartate <=> ADP + 4-Phospho-L-aspartate  (cytosol)
   Genes: NZ_CP072025_1_2230

2. L-Aspartate-4-semialdehyde:NADP+ oxidoreductase (phosphorylating), EC 1.2.1.11
   Phosphate + NADP + L-Aspartate4-semialdehyde <=> H+ + NADPH + 4-Phospho-L-aspartate  (cytosol)
   Genes: NZ_CP072025_1_1397

3. L-Homoserine:NAD+ oxidoreductase, EC 1.1.1.3
   H+ + NADH + L-Aspartate4-semialdehyde => NAD + L-Homoserine  (cytosol)
   Genes: NZ_CP072025_1_2231

4. L-Homoserine:NADP+ oxidoreductase, EC 1.1.1.3
   H+ + NADPH + L-Aspartate4-semialdehyde => NADP + L-Homoserine  (cytosol)
   Genes: NZ_CP072025_1_2231